One subsystem of AGORA2 Escherichia coli O104 H4 str 11 4632 C3, a genome-scale metabolic model of Escherichia coli O104 H4 str 11 4632 C3, version 2.01: 6 reactions and 11 genes.

reaction | equation | compartment | EC | gene rule | PMID
GTP:alpha-D-glucose-1-phosphate guanylyltransferase | D-Glucose 1-phosphate + GTP + H+ → GDP-glucose + Diphosphate | cytosol | - | WP_000011590.1 or EUMG_RS04665 | -
CDP-3,6-dideoxy-D-glucose 2-epimerase | CDP-3,6-dideoxy-D-glucose ⇌ CDP-3,6-dideoxy-D-mannose | cytosol | - | EUMG_RS21945 or EUMG_RS12600 | -
ADP:glucose-1-phosphate adenylyltransferase | ADP + D-Glucose 1-phosphate + H+ ⇌ ADP alpha-D-glucoside(2-) + phosphate | cytosol | - | WP_001090348.1 | -
Glucose-1-Phosphate Thymidylyltransferase | dTTP + D-Glucose 1-phosphate + H+ → dTDP-glucose(2-) + Diphosphate | cytosol | 2.7.7.24 | EUMG_RS12585 or EUMG_RS0126420 | -
DTDPglucose 4, 6-Dehydratase | dTDP-glucose(2-) → dTDP-4-dehydro-6-deoxy-alpha-D-glucose(2-) + H2O | cytosol | 4.2.1.46 | WP_001226604.1 or EUMG_RS12590 | -
ATP:D-ribose-5-phosphate 1-phosphotransferase | ATP + alpha-D-Ribose 5-phosphate ⇌ ADP + H+ + D-Ribose 1,5-bisphosphate | cytosol | - | WP_000068079.1 or EUMG_RS02505 | -

Genes: WP_000011590.1, EUMG_RS04665, EUMG_RS21945, EUMG_RS12600, WP_001090348.1, EUMG_RS12585, EUMG_RS0126420, WP_000068079.1, EUMG_RS02505, WP_001226604.1, EUMG_RS12590

Subsystem: Nucleotide sugar metabolism